Model Exported from COBRA Toolbox (hongzhonglu/yeast_GEM_multi_omics_analysis): Arachidonic acid metabolism
Organism: Saccharomyces cerevisiae S288C
6 reactions and 1 gene.

1. leukotriene A4 hydrolase
   H2O + leukotriene A4 ⇌ (5S,6S)-di-HETE  (cytoplasm)
   Genes: LAP2 [YNL045W]

2. leukotriene A4 hydrolase
   H2O + leukotriene A4 ⇌ (5S,6S)-di-HETE  (cytoplasm)
   Genes: LAP2 [YNL045W]

3. leukotriene A4 hydrolase
   H2O + leukotriene A4 ⇌ Delta(6)-trans,Delta(8)-cis-leukotriene B4  (cytoplasm)
   Genes: LAP2 [YNL045W]

4. leukotriene A4 hydrolase
   H2O + leukotriene A4 ⇌ Delta(6)-trans,Delta(8)-cis-leukotriene B4  (cytoplasm)
   Genes: LAP2 [YNL045W]

5. leukotriene A4 hydrolase
   H2O + leukotriene A4 ⇌ leukotriene B4  (cytoplasm)
   Genes: LAP2 [YNL045W]

6. leukotriene A4 hydrolase
   H2O + leukotriene A4 ⇌ leukotriene B4  (cytoplasm)
   Genes: LAP2 [YNL045W]